Terpenoid backbone biosynthesis in Parahaemophilus parainfluenzae
Subsystem of 729.347 (emmamglass/PATHGENN), a genome-scale metabolic model of Parahaemophilus parainfluenzae. It holds 10 reactions and 9 genes.
The model file names no subsystems; reactions are grouped by the subsystem or pathway that their identifiers have in BiGG, VMH, KEGG or MetaCyc, so a group may be only a fragment of its pathway.
The model names genes by KEGG entries, such as hpr:PARA_06720. These are probably homologs, not this organism's own genes.

1. 2-C-methyl-D-erythritol 2,4-cyclodiphosphate synthase, EC 4.6.1.12
   CMP + 2-C-methyl-D-erythritol2-4-cyclodiphosphate => 2-phospho-4--cytidine5-diphospho-2-C-methyl-D-erythritol  (cytosol)
   Genes: hpr:PARA_06720

2. Cdp-Me Kinase, EC 2.7.1.148
   4--cytidine5-diphospho-2-C-methyl-D-erythritol + ATP <=> ADP + H+ + 2-phospho-4--cytidine5-diphospho-2-C-methyl-D-erythritol  (cytosol)
   Genes: hpr:PARA_14090

3. (E)-4-hydroxy-3-methylbut-2-en-1-yl-diphosphate:oxidized ferredoxin, EC 1.17.7.1
   2 H+ + 2-C-methyl-D-erythritol2-4-cyclodiphosphate + 2 Reducedferredoxin <=> 1-Hydroxy-2-methyl-2-butenyl 4-diphosphate + H2O + 2 Oxidizedferredoxin  (cytosol)
   Genes: hpr:PARA_00360

4. (E)-4-hydroxy-3-methylbut-2-en-1-yl diphosphate reductase, EC 1.17.1.2
   NADH + H+ + 1-Hydroxy-2-methyl-2-butenyl 4-diphosphate => DMAPP + H2O + NAD  (cytosol)
   Genes: sth:STH1670 or hpr:PARA_03120

5. (2E,6E)-farnesyl diphosphate synthetase, EC 2.5.1.1
   Isopentenyldiphosphate + DMAPP => PPi + H+ + Geranyldiphosphate  (cytosol)
   Genes: hpr:PARA_16790

6. (2E,6E)-farnesyl diphosphate synthase, EC 2.5.1.10
   Geranyldiphosphate + Isopentenyldiphosphate => PPi + H+ + Farnesyldiphosphate  (cytosol)
   Genes: hpr:PARA_16790

7. (2E,6E)-Farnesyl-Diphosphate:Isopentenyl-Diphosphate Farnesyltranstransferase (Adding 5 Isopentenyl Units), EC 2.5.1.90
   Farnesyldiphosphate + 5 Isopentenyldiphosphate => 5 PPi + 5 H+ + Farnesylfarnesylgeraniol  (cytosol)
   Genes: hpr:PARA_01770

8. (E)-4-hydroxy-3-methylbut-2-en-1-yl diphosphate reductase, EC 1.17.1.2
   NADPH + H+ + 1-Hydroxy-2-methyl-2-butenyl 4-diphosphate => H2O + NADP + Isopentenyldiphosphate  (cytosol)
   Genes: sth:STH1670 or hpr:PARA_03120

9. Di-Trans,Poly-Cis-Decaprenyl-Diphosphate:Isopentenyl-Diphosphate, EC 2.5.1.31
   7 Isopentenyldiphosphate + trans,trans,cis-Geranylgeranyl diphosphate => Bactoprenyl diphosphate + 7 PPi + 7 H+  (cytosol)
   Genes: hpr:PARA_10130

10. 1-Deoxy-D-xylulose-5-phosphate isomeroreductase, EC 1.1.1.267
   2-C-methyl-D-erythritol4-phosphate + NADP <=> NADPH + H+ + 1-deoxy-D-xylulose5-phosphate  (cytosol)
   Genes: hpr:PARA_10120

Genes: hpr:PARA_06720, hpr:PARA_00360, hpr:PARA_10130, hpr:PARA_01770, hpr:PARA_14090, sth:STH1670, hpr:PARA_03120, hpr:PARA_16790, hpr:PARA_10120